# Acarbose and validamycin biosynthesis - Pseudonocardia sp. HH130630-07
KEGG pathway phh00525
Organism: Pseudonocardia sp. HH130630-07 (Prokaryotes > Bacteria > Actinomycetota > Pseudonocardia)
Genes are placed on KEGG's reference pathway by orthology. The organism may not use every step.
Only part of this genome's gene assignments is listed here.
Class: Metabolism > Biosynthesis of other secondary metabolites

[Reactions]
* D-Glucose 1-phosphate => dTDP-glucose. dTTP + D-Glucose 1-phosphate <=> Diphosphate + dTDP-glucose (R02328, EC 2.7.7.24). Catalysed by glucose-1-phosphate thymidylyltransferase: AFB00_03975, selSIII (AFB00_29760).
* dTDP-glucose => dTDP-4-oxo-6-deoxy-D-glucose. dTDP-glucose <=> dTDP-4-oxo-6-deoxy-D-glucose + H2O (R06513, EC 4.2.1.46). Catalysed by dTDP-glucose 4,6-dehydratase: AFB00_03965, selSIV (AFB00_29755).
